Amino acids and related molecules in an organism or community that the file does not name
Subsystem of SRR9275015.asm1 (Gibbons-Lab/2021_microbiome_course_data), a genome-scale metabolic model of an organism or community that the file does not name. It holds 18 reactions and 10 genes.
The model file names no subsystems; reactions are grouped by the subsystem or pathway that their identifiers have in BiGG, VMH, KEGG or MetaCyc, so a group may be only a fragment of its pathway.

1. Tetrahydrodipicolinate acetyltransferase, EC 2.3.1.-, 2.3.1.89
   Acetyl-CoA + H2O + 2,3,4,5-Tetrahydrodipicolinate <=> N Acetyl L 2 amino 6 oxopimelate + CoA  (cytosol)
   Rhea 13085, 13086; KEGG R04364; MetaNetX MNXR95864

2. Acetyl L L diaminopimelate aminotransferase
   N Acetyl L 2 amino 6 oxopimelate + L-Glutamate => N6 Acetyl LL 2 6 diaminopimelate + 2-Oxoglutarate  (cytosol)
   Genes: k141_66_44
   MetaNetX MNXR95903

3. N6 acetyl LL 2 6 diaminoheptanedioate amidohydrolase
   N6 Acetyl LL 2 6 diaminopimelate + H2O <=> LL-2,6-Diaminoheptanedioate + Acetate  (cytosol)
   MetaNetX MNXR95477

4. Dihydroxy acid dehydratase  2 3 dihydroxy 3 methylpentanoate
   (R)-2,3-Dihydroxy-3-methylpentanoate => R 2 Oxo 3 methylpentanoate + H2O  (cytosol)
   Genes: k141_62_154
   MetaNetX MNXR97360

5. Isoleucine dehydrogenase, EC 1.4.1.20, 1.4.1.9
   H2O + L-Isoleucine + NAD+ <=> R 2 Oxo 3 methylpentanoate + H+ + NADH + Ammonium  (cytosol)
   MetaNetX MNXR100816

6. 3 hydroxyisobutyryl CoA hydrolase, EC 3.1.2.4
   H2O + S 3 Hydroxyisobutyryl CoA C25H38N7O18P3S => 3-Hydroxy-2-methylpropanoate + CoA + 2 H+  (cytosol)
   MetaNetX MNXR137943

7. Imidazole glycerol 3 phosphate synthase, EC 2.4.2.-, 4.1.3.-
   L-Glutamine + 5-[(5-phospho-1-deoxyribulos-1-ylamino)methylideneamino]-1-(5-phosphoribosyl)imidazole-4-carboxamide => 5-Amino-1-(5-Phospho-D-ribosyl)imidazole-4-carboxamide + D-erythro-1-(Imidazol-4-yl)glycerol 3-phosphate + L-Glutamate + H+  (cytosol)
   Genes: k141_79_148 or (k141_52_153 and k141_79_148)
   Rhea 24793, 24794; KEGG R04558; MetaNetX MNXR100811

8. Imidazoleglycerol phosphate dehydratase, EC 4.2.1.19
   D-erythro-1-(Imidazol-4-yl)glycerol 3-phosphate => H2O + 3-(Imidazol-4-yl)-2-oxopropyl phosphate  (cytosol)
   Genes: k141_52_155
   Rhea 11040, 11041; KEGG R03457; MetaNetX MNXR100813

9. Ornithine transacetylase, EC 2.3.1.35
   N2-Acetyl-L-ornithine + L-Glutamate <=> N-Acetyl-L-glutamate + L Ornithine  (cytosol)
   Genes: k141_59_86
   Rhea 15349, 15350; KEGG R02282; MetaNetX MNXR102221

10. Ornithine carbamoyltransferase, EC 2.1.3.3
   Carbamoyl phosphate + L Ornithine <=> L-Citrulline + H+ + Phosphate  (cytosol)
   Genes: k141_59_83
   Rhea 19513, 19514; KEGG R01398; MetaNetX MNXR102137

11. L methionine S oxide reductase  trdrd, EC 1.8.4.13, 1.8.4.14
   L Methionine S oxide + Reduced thioredoxin => H2O + L-Methionine + Oxidized thioredoxin  (cytosol)
   Genes: k141_66_104
   KEGG R02025; MetaNetX MNXR101484

12. L methionine R oxide  H2O2
   Hydrogen peroxide + L-Methionine => H2O + L methionine R oxide  (cytosol)
   Genes: k141_66_104
   MetaNetX MNXR101486

13. L methionine R oxide reductase  trdrd
   L methionine R oxide + Reduced thioredoxin => H2O + L-Methionine + Oxidized thioredoxin  (cytosol)
   Genes: k141_66_104
   MetaNetX MNXR101485

14. Phosphoribosyl AMP cyclohydrolase, EC 3.5.4.19
   H2O + 1-(5-Phosphoribosyl)-AMP => 1-(5-Phosphoribosyl)-5-[(5-phosphoribosylamino)methylideneamino]imidazole-4-carboxamide  (cytosol)
   Genes: k141_79_147
   Rhea 20049, 20050; KEGG R04037; MetaNetX MNXR103154

15. Sulfinoalanine decarboxylase, EC 4.1.1.15, 4.1.1.29
   L-Cysteate + H+ => CO2 + Taurine  (cytosol)
   Rhea 25221, 25222; KEGG R01682; MetaNetX MNXR101032

16. O succinylhomoserine lyase  methanethiol, EC 4.2.99.9
   Methanethiol + O-Succinyl-L-homoserine => H+ + L-Methionine + Succinate  (cytosol)
   Genes: k141_67_11
   MetaNetX MNXR104383

17. Tryptophanase  L cysteine, EC 4.4.1.1, 4.4.1.28, 4.4.1.8
   L-Cysteine + H2O => Hydrogen sulfide + Ammonium + Pyruvate  (cytosol)
   Genes: k141_67_11
   Rhea 24931, 24932; KEGG R00782; MetaNetX MNXR96994

18. 2 keto 4 methylthiobutyrate transamination
   2-keto-4-methylthiobutyrate + L-Aspartate => L-Methionine + Oxaloacetate  (cytosol)
   Genes: k141_66_44
   MetaNetX MNXR105129